Lahtvee2016 - Automatically generated model for S. cerevisiae - ref1 (BioModels MODEL1511100018): Pyrimidine metabolism
Organism: Saccharomyces cerevisiae
23 reactions.

1. Cytidine deaminase, EC 3.5.4.5
   cytidine + H2O -> uridine + NH3  (cytosol)

2. Cytidine deaminase, EC 3.5.4.5
   deoxycytidine + H2O -> deoxyuridine + NH3  (cytosol)

3. Purine nucleoside phosphorylase, EC 2.4.2.1
   deoxyuridine + phosphate <-> uracil + 2-deoxyribose 1-phosphate  (cytosol)

4. Purine nucleoside phosphorylase, EC 2.4.2.1
   thymidine + phosphate <-> 2-deoxyribose 1-phosphate + thymine  (cytosol)

5. Uracil phosphoribosyltransferase, EC 2.4.2.9
   uracil + 5-phospho-alpha-D-ribose 1-diphosphate -> UMP + diphosphate  (cytosol)

6. Uridylate kinase, EC 2.7.4.-
   ATP + UMP <-> ADP + UDP  (cytosol)

7. Thymidine (deoxyuridine) kinase, EC 2.7.1.21
   ATP + deoxyuridine -> ADP + dUMP  (cytosol)

8. Thymidylate synthase, EC 2.1.1.45
   5,10-methylenetetrahydrofolate + dUMP -> dTMP + dihydrofolate  (cytosol)

9. Thymidylate kinase, EC 2.7.4.9
   dTMP + ATP <-> ADP + dTDP  (cytosol)

10. Deoxyuridine 5'-triphosphate nucleotidohydrolase, EC 3.6.1.23
   dUTP + H2O -> dUMP + diphosphate  (cytosol)

11. Cytosine deaminase, EC 3.5.4.1
   cytosine + H2O -> uracil + NH3  (cytosol)

12. Thioredoxin reductase 1, EC 1.8.1.9
   NADPH + oxidized thioredoxin -> NADP(+) + reduced thioredoxin  (cytosol)

13. Thymidine (deoxyuridine) kinase, EC 2.7.1.21
   thymidine + ATP -> dTMP + ADP  (cytosol)

14. Cytidylate kinase, EC 2.7.4.14
   ATP + dCMP <-> ADP + dCDP  (cytosol)

15. Cytidylate kinase, EC 2.7.4.14
   ATP + CMP <-> ADP + CDP  (cytosol)

16. CTP synthase 1, EC 6.3.4.2
   ATP + L-glutamine + UTP + H2O -> ADP + L-glutamate + CTP + phosphate  (cytosol)

17. Aspartate carbamoyltransferase, EC 2.1.3.2
   L-aspartate + carbamoyl phosphate -> N-carbamoyl-L-aspartate + phosphate  (cytosol)

18. Dihydroorotase, EC 3.5.2.3
   N-carbamoyl-L-aspartate <-> (S)-dihydroorotate + H2O  (cytosol)

19. Dihydroorotate dehydrogenase, EC 1.3.3.1
   (S)-dihydroorotate + O2 <-> orotate + hydrogen peroxide  (cytosol)

20. Orotate phosphoribosyltransferase 2, EC 2.4.2.10
   5-phospho-alpha-D-ribose 1-diphosphate + orotate <-> orotidine 5'-phosphate + diphosphate  (cytosol)

21. Orotidine 5'-phosphate decarboxylase, EC 4.1.1.23
   orotidine 5'-phosphate -> UMP + CO2  (cytosol)

22. Dihydroorotate dehydrogenase, EC 1.3.3.1
   ubiquinone-9 [mitochondria] + (S)-dihydroorotate [cytosol] <-> orotate [cytosol] + ubiquinol-9 [mitochondria]

23. CTP synthase 1, EC 6.3.4.2
   ATP + UTP + NH3 -> ADP + CTP + phosphate  (cytosol)